GCA_013393365.1 (dienerlab/2026_strain_course): 3-methylbutanol biosynthesis (engineered)
Organism: an organism or community that the file does not name
23 reactions and 4 genes.

1. Ethanol:NAD+ oxidoreductase (rxn00543_c0), EC 1.1.1.1
   NAD + Ethanol <-> H+ + NADH + Acetaldehyde  (cytosol)
   Genes: AP022321_1_1810

2. (2R,3S)-3-methylmalate:NAD+ oxidoreductase (rxn00735_c0), EC 1.1.1.85
   NAD + D-erythro-3-Methylmalate -> CO2 + NADH + 2-Oxobutyrate  (cytosol)
   Genes: AP022321_1_93

3. Glycerol:NAD+ oxidoreductase (rxn00763_c0), EC 1.1.1.21
   NAD + Glycerol <-> H+ + NADH + D-Glyceraldehyde  (cytosol)
   Genes: AP022321_1_1651 or AP022321_1_1810

4. acetyl-CoA:3-methyl-2-oxobutanoate C-acetyltransferase (thioester-hydrolysing, carboxymethyl-forming) (rxn00902_c0), EC 2.3.3.13
   H2O + Acetyl-CoA + 3-Methyl-2-oxobutanoate -> H+ + CoA + 2-Isopropylmalate  (cytosol)
   Genes: AP022321_1_90

5. Retinol:NAD+ oxidoreductase (rxn01530_c0), EC 1.1.1.1
   NAD + Retinol <-> H+ + NADH + Retinal  (cytosol)
   Genes: AP022321_1_1810

6. (R)-Mevalonate:NAD+ oxidoreductase (rxn01608_c0), EC 1.1.1.1
   NADH + Mevaldate -> NAD + Mevalonic acid  (cytosol)
   Genes: AP022321_1_1810

7. Propane-1,3-diol:NAD+ 1-oxidoreductase (rxn01710_c0), EC 1.1.1.1
   H+ + NADH + Propanal <-> NAD + Optal  (cytosol)
   Genes: AP022321_1_1810

8. Phenylethylalcohol:NAD+ oxidoreductase (rxn01902_c0), EC 1.1.1.1
   NAD + 2-phenylethanol <-> H+ + NADH + alpha-Tolualdehyde  (cytosol)
   Genes: AP022321_1_1810

9. (3S)-3-Methyl-2-oxopentanoate carboxy-lyase (rxn02748_c0), EC 4.1.1.72
   H+ + 3MOP -> CO2 + 2-Methylbutanal  (cytosol)

10. 4-Hydroxyphenylethanol:NAD+ oxidoreductase (rxn02996_c0), EC 1.1.1.1
   NAD + Tyrosol <-> H+ + NADH + 4-Hydroxyphenylacetaldehyde  (cytosol)
   Genes: AP022321_1_1810

11. 3-Isopropylmalate:NAD+ oxidoreductase (rxn03062_c0), EC 1.1.1.85
   NAD + 3-Isopropylmalate <-> H+ + NADH + 2-isopropyl-3-oxosuccinate  (cytosol)
   Genes: AP022321_1_93

12. rxn03282 (rxn03282_c0), EC 1.1.1.1
   NAD + 5beta-Cholestane-3alpha,7alpha,26-triol <-> H+ + NADH + 3alpha,7alpha-Dihydroxy-5beta-cholestan-26-al  (cytosol)
   Genes: AP022321_1_1810

13. 3,4-Dihydroxyphenylethyleneglycol:NAD+ oxidoreductase (rxn03333_c0), EC 1.1.1.1
   NAD + 3,4-Dihydroxyphenylethyleneglycol <-> H+ + NADH + 3,4-Dihydroxymandelaldehyde  (cytosol)
   Genes: AP022321_1_1810

14. 3-Methylbutanol:NAD(P) oxidoreductase (rxn03955_c0), EC 1.1.1.1
   NAD + Isoamyl alcohol <-> H+ + NADH + 3-Methylbutanal  (cytosol)
   Genes: AP022321_1_1810

15. 1-hydroxymethylnaphthalene:NAD+ oxidoreductase (rxn04726_c0), EC 1.1.1.1
   NAD + 1-Naphthalenemethanol <-> H+ + NADH + 1-Naphthaldehyde  (cytosol)
   Genes: AP022321_1_1810

16. (2-naphthyl)methanol:NAD+ oxidoreductase (rxn04736_c0), EC 1.1.1.1
   NAD + (2-Naphthyl)methanol <-> H+ + NADH + 2-Naphthaldehyde  (cytosol)
   Genes: AP022321_1_1810

17. Trichloroethanol:NAD+ oxidoreductase (rxn04908_c0), EC 1.1.1.1
   H+ + NADH + Chloral hydrate -> H2O + NAD + Trichloroethanol  (cytosol)
   Genes: AP022321_1_1810

18. 3-isopropylmalate dehydrogenase (rxn11245_c0), EC 1.1.1.85
   NAD + 3-Isopropylmalate -> CO2 + NADH + 4MOP  (cytosol)
   Genes: AP022321_1_93

19. alcophosphamide:NAD+ oxidoreductase (rxn11809_c0), EC 1.1.1.1
   H+ + NADH + Aldophosphamide <-> NAD + Alcophosphamide  (cytosol)
   Genes: AP022321_1_1810

20. 2-phenyl-1,3-propanediol monocarbamate:NAD+ oxidoreductase (rxn11834_c0), EC 1.1.1.1
   NAD + 2-Phenyl-1,3-propanediol monocarbamate <-> H+ + NADH + 3-Carbamoyl-2-phenylpropionaldehyde  (cytosol)
   Genes: AP022321_1_1810

21. 4-hydroxy-5-phenyltetrahydro-1,3-oxazin-2-one:NAD+ oxidoreductase (rxn11838_c0), EC 1.1.1.1
   NAD + 4-Hydroxy-5-phenyltetrahydro-1,3-oxazin-2-one <-> H+ + NADH + 5-Phenyl-1,3-oxazinane-2,4-dione  (cytosol)
   Genes: AP022321_1_1810

22. trans-3-Chloro-2-propene-1-ol:NAD+ oxidoreductase (rxn14054_c0), EC 1.1.1.1
   NAD + trans-3-Chloro-2-propene-1-ol <-> H+ + NADH + 3-Chloroallyl aldehyde  (cytosol)
   Genes: AP022321_1_1810

23. cis-3-Chloro-2-propene-1-ol:NAD+ oxidoreductase (rxn14089_c0), EC 1.1.1.1
   NAD + cis-3-Chloro-2-propene-1-ol <-> H+ + NADH + cis-3-Chloroallyl aldehyde  (cytosol)
   Genes: AP022321_1_1810

Genes: AP022321_1_1810, AP022321_1_93, AP022321_1_1651, AP022321_1_90